Vitamin B6 metabolism - Azoarcus sp. KH32C
KEGG pathway aza00750
Organism: Azoarcus sp. KH32C (Prokaryotes > Bacteria > Betaproteobacteria > Azoarcus)
Genes are placed on KEGG's reference pathway by orthology. The organism may not use every step.
Class: Metabolism > Metabolism of cofactors and vitamins

[Pyridoxal phosphate biosynthesis, erythrose-4P => pyridoxal-P (module M00124, partly present)]
(1) D-Erythrose 4-phosphate <=> 4-Phospho-D-erythronate. D-Erythrose 4-phosphate + NAD+ + H2O <=> 4-Phospho-D-erythronate + NADH + H+ (R01825, EC 1.2.1.72). Catalysed by D-erythrose 4-phosphate dehydrogenase: gapB (AZKH_0229).
(2) 4-Phospho-D-erythronate <=> 2-Oxo-3-hydroxy-4-phosphobutanoate. Reaction R04210. No gene is listed for this step.
(3) 2-Oxo-3-hydroxy-4-phosphobutanoate <=> O-Phospho-4-hydroxy-L-threonine. O-Phospho-4-hydroxy-L-threonine + 2-Oxoglutarate <=> 2-Oxo-3-hydroxy-4-phosphobutanoate + L-Glutamate (R05085, EC 2.6.1.52). Catalysed by phosphoserine aminotransferase: AZKH_0826, serC (AZKH_3559).
(4) O-Phospho-4-hydroxy-L-threonine => 2-Amino-3-oxo-4-phosphonooxybutyrate. O-Phospho-4-hydroxy-L-threonine + NAD+ <=> 2-Amino-3-oxo-4-phosphonooxybutyrate + NADH + H+ (R05681, EC 1.1.1.262). Catalysed by 4-hydroxythreonine-4-phosphate dehydrogenase: pdxA (AZKH_0929).
(5) 2-Amino-3-oxo-4-phosphonooxybutyrate => 3-Amino-2-oxopropyl phosphate. 2-Amino-3-oxo-4-phosphonooxybutyrate <=> 3-Amino-2-oxopropyl phosphate + CO2 (R07406, EC 1.1.1.262). Catalysed by 4-hydroxythreonine-4-phosphate dehydrogenase: pdxA.
(6) 3-Amino-2-oxopropyl phosphate => Pyridoxine phosphate. 3-Amino-2-oxopropyl phosphate + 1-Deoxy-D-xylulose 5-phosphate <=> Pyridoxine phosphate + Orthophosphate + 2 H2O (R05838, EC 2.6.99.2). Catalysed by pyridoxine 5-phosphate synthase: pdxJ (AZKH_2832).
(7) Pyridoxine phosphate => Pyridoxal phosphate. Reaction R00278. No gene is listed for this step.

[Further reactions]
* O-Phospho-4-hydroxy-L-threonine => 4-Hydroxy-L-threonine. O-Phospho-4-hydroxy-L-threonine + H2O <=> 4-Hydroxy-L-threonine + Orthophosphate (R05086, EC 4.2.3.1). Catalysed by threonine synthase: thrC (AZKH_2955).
